One subsystem of SRR9205864.asm1 (Gibbons-Lab/2021_microbiome_course_data), a genome-scale metabolic model of an organism or community that the file does not name: 101 reactions and 18 genes.
The model file names no subsystems; reactions are grouped by the subsystem or pathway that their identifiers have in BiGG, VMH, KEGG or MetaCyc, so a group may be only a fragment of its pathway.

1. 2-acyl-glycerophospho-ethanolamine acyltransferase (n-C14:0)
   2-Acyl-sn-glycero-3-phosphoethanolamine (n-C14:0) + ATP + Tetradecanoate (n-C14:0) -> AMP + Phosphatidylethanolamine (ditetradecanoyl, n-C14:0) + Diphosphate  (cytosol)
   Genes: k141_1645_1 or k141_2922_38 or k141_3467_388 or k141_3467_46

2. 2-acyl-glycerophospho-ethanolamine acyltransferase (n-C16:0), EC 2.3.1.40
   2-Acyl-sn-glycero-3-phosphoethanolamine (n-C16:0) + ATP + Hexadecanoate (n-C16:0) -> AMP + Phosphatidylethanolamine (dihexadecanoyl, n-C16:0) + Diphosphate  (cytosol)
   Genes: k141_1645_1 or k141_2922_38 or k141_3467_388 or k141_3467_46

3. 2-acyl-glycerophospho-ethanolamine acyltransferase (n-C18:0), EC 2.3.1.40
   2-Acyl-sn-glycero-3-phosphoethanolamine (n-C18:0) + ATP + Octadecanoate (n-C18:0) -> AMP + Phosphatidylethanolamine (dioctadecanoyl, n-C18:0) + Diphosphate  (cytosol)
   Genes: k141_1645_1 or k141_2922_38 or k141_3467_388 or k141_3467_46

4. 2-acyl-glycerophospho-ethanolamine acyltransferase (n-C18:1)
   2-Acyl-sn-glycero-3-phosphoethanolamine (n-C18:1) + ATP + Octadecenoate (n-C18:1) -> AMP + Phosphatidylethanolamine (dioctadec-11-enoyl, n-C18:1) + Diphosphate  (cytosol)
   Genes: k141_1645_1 or k141_2922_38 or k141_3467_388 or k141_3467_46

5. 2-acyl-glycerophospho-glycerol acyltransferase (n-C18:1)
   2-Acyl-sn-glycero-3-phosphoglycerol (n-C18:1) + ATP + Octadecenoate (n-C18:1) -> AMP + Phosphatidylglycerol (dioctadec-11-enoyl, n-C18:1) + Diphosphate  (cytosol)
   Genes: k141_1645_1 or k141_2922_38 or k141_3467_388 or k141_3467_46

6. Acyl-(acyl carrier protein):phosphate acyltransferase (C12:0)
   Dodecanoyl-ACP (n-C12:0ACP) + H+ + Phosphate -> Acyl carrier protein + Dodecanoly-phosphate (n-C12:0)  (cytosol)
   Genes: k141_3691_281

7. Acylphosphatase (C12:0)
   Dodecanoly-phosphate (n-C12:0) + H2O -> Dodecanoate (n-C12:0) + 2 H+ + Phosphate  (cytosol)

8. 2-acyl-glycerophospho-ethanolamine acyltransferase (n-C12:0)
   2-Acyl-sn-glycero-3-phosphoethanolamine (n-C12:0) + ATP + Dodecanoate (n-C12:0) -> AMP + Phosphatidylethanolamine (didodecanoyl, n-C12:0) + Diphosphate  (cytosol)
   Genes: k141_1645_1 or k141_2922_38 or k141_3467_388 or k141_3467_46

9. 2-acyl-glycerophospho-glycerol acyltransferase (n-C12:0)
   2-Acyl-sn-glycero-3-phosphoglycerol (n-C12:0) + ATP + Dodecanoate (n-C12:0) -> AMP + Phosphatidylglycerol (didodecanoyl, n-C12:0) + Diphosphate  (cytosol)
   Genes: k141_1645_1 or k141_2922_38 or k141_3467_388 or k141_3467_46

10. Acyl-(acyl carrier protein):phosphate acyltransferase (C14:1)
   H+ + Phosphate + Cis-tetradec-7-enoyl-[acyl-carrier protein] (n-C14:1) -> Acyl carrier protein + Tetradecanoyl-phosphate (n-C14:1)  (cytosol)
   Genes: k141_3691_281

11. Acylphosphatase (C14:1)
   H2O + Tetradecanoyl-phosphate (n-C14:1) -> 2 H+ + Phosphate + Tetradecenoate (n-C14:1)  (cytosol)

12. 2-acyl-glycerophospho-ethanolamine acyltransferase (n-C14:1)
   2-Acyl-sn-glycero-3-phosphoethanolamine (n-C14:1) + ATP + Tetradecenoate (n-C14:1) -> AMP + Phosphatidylethanolamine (ditetradec-7-enoyl, n-C14:1) + Diphosphate  (cytosol)
   Genes: k141_1645_1 or k141_2922_38 or k141_3467_388 or k141_3467_46

13. 2-acyl-glycerophospho-glycerol acyltransferase (n-C14:1)
   2-Acyl-sn-glycero-3-phosphoglycerol (n-C14:1) + ATP + Tetradecenoate (n-C14:1) -> AMP + Phosphatidylglycerol (ditetradec-7-enoyl, n-C14:1) + Diphosphate  (cytosol)
   Genes: k141_1645_1 or k141_2922_38 or k141_3467_388 or k141_3467_46

14. Acyl-(acyl carrier protein):phosphate acyltransferase (C16:1)
   H+ + Cis-hexadec-9-enoyl-[acyl-carrier protein] (n-C16:1) + Phosphate -> Acyl carrier protein + Hexadecanoyl-phosphate (n-C16:1)  (cytosol)
   Genes: k141_3691_281

15. Acylphosphatase (C16:1)
   H2O + Hexadecanoyl-phosphate (n-C16:1) -> 2 H+ + Hexadecenoate (n-C16:1) + Phosphate  (cytosol)

16. 2-acyl-glycerophospho-ethanolamine acyltransferase (n-C16:1)
   2-Acyl-sn-glycero-3-phosphoethanolamine (n-C16:1) + ATP + Hexadecenoate (n-C16:1) -> AMP + Phosphatidylethanolamine (dihexadec-9enoyl, n-C16:1) + Diphosphate  (cytosol)
   Genes: k141_1645_1 or k141_2922_38 or k141_3467_388 or k141_3467_46

17. 2-acyl-glycerophospho-glycerol acyltransferase (n-C16:1)
   2-Acyl-sn-glycero-3-phosphoglycerol (n-C16:1) + ATP + Hexadecenoate (n-C16:1) -> AMP + Phosphatidylglycerol (dihexadec-9-enoyl, n-C16:1) + Diphosphate  (cytosol)
   Genes: k141_1645_1 or k141_2922_38 or k141_3467_388 or k141_3467_46

18. Diacylglycerol kinase (n-C12:0)
   1,2-Diacyl-sn-glycerol (didodecanoyl, n-C12:0) + ATP -> ADP + H+ + 1,2-didodecanoyl-sn-glycerol 3-phosphate  (cytosol)
   Genes: k141_3576_2 or k141_3691_42

19. CDP-diacylglycerol synthetase (n-C12:0), EC 2.7.7.41
   CTP + H+ + 1,2-didodecanoyl-sn-glycerol 3-phosphate -> CDP-1,2-didodecanoylglycerol + Diphosphate  (cytosol)
   Genes: k141_2617_29

20. Phosphatidylglycerol synthase (n-C12:0), EC 2.7.8.5
   CDP-1,2-didodecanoylglycerol + Glycerol 3-phosphate -> CMP + H+ + Phosphatidylglycerophosphate (didodecanoyl, n-C12:0)  (cytosol)

21. Phosphatidylglycerol phosphate phosphatase (n-C14:0), EC 3.1.3.27
   H2O + Phosphatidylglycerophosphate (didodecanoyl, n-C12:0) -> Phosphatidylglycerol (didodecanoyl, n-C12:0) + Phosphate  (cytosol)
   Genes: k141_1143_2

22. Phosphatidylserine syntase (n-C12:0), EC 2.7.8.8
   CDP-1,2-didodecanoylglycerol + L-Serine -> CMP + H+ + Phosphatidylserine (didodecanoyl, n-C12:0)  (cytosol)
   Genes: k141_333_105

23. Phosphatidylserine decarboxylase (n-C12:0), EC 4.1.1.65
   H+ + Phosphatidylserine (didodecanoyl, n-C12:0) -> CO2 + Phosphatidylethanolamine (didodecanoyl, n-C12:0)  (cytosol)
   Genes: k141_333_106

24. Diacylglycerol kinase (n-C14:0)
   1,2-Diacyl-sn-glycerol (ditetradecanoyl, n-C14:0) + ATP -> ADP + H+ + 1,2-ditetradecanoyl-sn-glycerol 3-phosphate  (cytosol)
   Genes: k141_3576_2 or k141_3691_42

25. CDP-diacylglycerol synthetase (n-C14:0), EC 2.7.7.41
   CTP + H+ + 1,2-ditetradecanoyl-sn-glycerol 3-phosphate -> CDP-1,2-ditetradecanoylglycerol + Diphosphate  (cytosol)
   Genes: k141_2617_29

26. Phosphatidylglycerol synthase (n-C14:0)
   CDP-1,2-ditetradecanoylglycerol + Glycerol 3-phosphate -> CMP + H+ + Phosphatidylglycerophosphate (ditetradecanoyl, n-C14:0)  (cytosol)

27. Phosphatidylglycerol phosphate phosphatase (n-C14:0)
   H2O + Phosphatidylglycerophosphate (ditetradecanoyl, n-C14:0) -> Phosphatidylglycerol (ditetradecanoyl, n-C14:0) + Phosphate  (cytosol)
   Genes: k141_1143_2

28. Diacylglycerol kinase (n-C14:1)
   1,2-Diacyl-sn-glycerol (ditetradec-7-enoyl, n-C14:1) + ATP -> ADP + H+ + 1,2-ditetradec-7-enoyl-sn-glycerol 3-phosphate  (cytosol)
   Genes: k141_3576_2

29. CDP-diacylglycerol synthetase (n-C14:1), EC 2.7.7.41
   CTP + H+ + 1,2-ditetradec-7-enoyl-sn-glycerol 3-phosphate -> CDP-1,2-ditetradec-7-enoylglycerol + Diphosphate  (cytosol)
   Genes: k141_2617_29

30. Phosphatidylglycerol synthase (n-C14:1)
   CDP-1,2-ditetradec-7-enoylglycerol + Glycerol 3-phosphate -> CMP + H+ + Phosphatidylglycerophosphate (ditetradec-7-enoyl, n-C14:1)  (cytosol)

31. Phosphatidylglycerol phosphate phosphatase (n-C14:1)
   H2O + Phosphatidylglycerophosphate (ditetradec-7-enoyl, n-C14:1) -> Phosphatidylglycerol (ditetradec-7-enoyl, n-C14:1) + Phosphate  (cytosol)
   Genes: k141_1143_2

32. Diacylglycerol kinase (n-C16:0), EC 2.7.1.107
   1,2-Diacyl-sn-glycerol (dihexadecanoyl, n-C16:0) + ATP -> ADP + H+ + 1,2-dihexadecanoyl-sn-glycerol 3-phosphate  (cytosol)
   Genes: k141_3576_2 or k141_3691_42

33. CDP-diacylglycerol synthetase (n-C16:0), EC 2.7.7.41
   CTP + H+ + 1,2-dihexadecanoyl-sn-glycerol 3-phosphate -> CDP-1,2-dihexadecanoylglycerol + Diphosphate  (cytosol)
   Genes: k141_2617_29

34. Phosphatidylglycerol synthase (n-C16:0), EC 2.7.8.5
   CDP-1,2-dihexadecanoylglycerol + Glycerol 3-phosphate -> CMP + H+ + Phosphatidylglycerophosphate (dihexadecanoyl, n-C16:0)  (cytosol)

35. Phosphatidylglycerol phosphate phosphatase (n-C16:0), EC 3.1.3.27
   H2O + Phosphatidylglycerophosphate (dihexadecanoyl, n-C16:0) -> Phosphatidylglycerol (dihexadecanoyl, n-C16:0) + Phosphate  (cytosol)
   Genes: k141_1143_2

36. Cardiolipin synthase (n-C16:0)
   2 Phosphatidylglycerol (dihexadecanoyl, n-C16:0) <-> Cardiolipin (tetrahexadecanoyl, n-C16:0) + Glycerol  (cytosol)
   Genes: k141_2617_8

37. Diacylglycerol kinase (n-C16:1)
   1,2-Diacyl-sn-glycerol (dihexadec-9-enoyl, n-C16:1) + ATP -> ADP + H+ + 1,2-dihexadec-9-enoyl-sn-glycerol 3-phosphate  (cytosol)
   Genes: k141_3576_2 or k141_3691_42

38. CDP-diacylglycerol synthetase (n-C16:1), EC 2.7.7.41
   CTP + H+ + 1,2-dihexadec-9-enoyl-sn-glycerol 3-phosphate -> CDP-1,2-dihexadec-9-enoylglycerol + Diphosphate  (cytosol)
   Genes: k141_2617_29

39. Phosphatidylglycerol synthase (n-C16:1), EC 2.7.8.5
   CDP-1,2-dihexadec-9-enoylglycerol + Glycerol 3-phosphate -> CMP + H+ + Phosphatidylglycerophosphate (dihexadec-9-enoyl, n-C16:1)  (cytosol)

40. Phosphatidylglycerol phosphate phosphatase (n-C16:1), EC 3.1.3.27
   H2O + Phosphatidylglycerophosphate (dihexadec-9-enoyl, n-C16:1) -> Phosphatidylglycerol (dihexadec-9-enoyl, n-C16:1) + Phosphate  (cytosol)
   Genes: k141_1143_2

41. Phosphatidylserine syntase (n-C16:1), EC 2.7.8.8
   CDP-1,2-dihexadec-9-enoylglycerol + L-Serine -> CMP + H+ + Phosphatidylserine (dihexadec-9-enoyl, n-C16:1)  (cytosol)
   Genes: k141_333_105

42. Phosphatidylserine decarboxylase (n-C16:1), EC 4.1.1.65
   H+ + Phosphatidylserine (dihexadec-9-enoyl, n-C16:1) -> CO2 + Phosphatidylethanolamine (dihexadec-9enoyl, n-C16:1)  (cytosol)
   Genes: k141_333_106

43. Diacylglycerol kinase (n-C18:0)
   1,2-Diacyl-sn-glycerol (dioctadecanoyl, n-C18:0) + ATP -> ADP + H+ + 1,2-dioctadecanoyl-sn-glycerol 3-phosphate  (cytosol)
   Genes: k141_3576_2 or k141_3691_42

44. CDP-diacylglycerol synthetase (n-C18:0), EC 2.7.7.41
   CTP + H+ + 1,2-dioctadecanoyl-sn-glycerol 3-phosphate -> CDP-1,2-dioctadecanoylglycerol + Diphosphate  (cytosol)
   Genes: k141_2617_29

45. Phosphatidylglycerol synthase (n-C18:0), EC 2.7.8.5
   CDP-1,2-dioctadecanoylglycerol + Glycerol 3-phosphate -> CMP + H+ + Phosphatidylglycerophosphate (dioctadecanoyl, n-C18:0)  (cytosol)

46. Phosphatidylglycerol phosphate phosphatase (n-C18:0), EC 3.1.3.27
   H2O + Phosphatidylglycerophosphate (dioctadecanoyl, n-C18:0) -> Phosphatidylglycerol (dioctadecanoyl, n-C18:0) + Phosphate  (cytosol)
   Genes: k141_1143_2

47. Diacylglycerol kinase (n-C18:1)
   1,2-Diacyl-sn-glycerol (dioctadec-11-enoyl, n-C18:1) + ATP -> ADP + H+ + 1,2-dioctadec-11-enoyl-sn-glycerol 3-phosphate  (cytosol)
   Genes: k141_3576_2 or k141_3691_42

48. CDP-diacylglycerol synthetase (n-C18:1), EC 2.7.7.41
   CTP + H+ + 1,2-dioctadec-11-enoyl-sn-glycerol 3-phosphate -> CDP-1,2-dioctadec-11-enoylglycerol + Diphosphate  (cytosol)
   Genes: k141_2617_29

49. Phosphatidylglycerol synthase (n-C18:1), EC 2.7.8.5
   CDP-1,2-dioctadec-11-enoylglycerol + Glycerol 3-phosphate -> CMP + H+ + Phosphatidylglycerophosphate (dioctadec-11-enoyl, n-C18:1)  (cytosol)

50. Phosphatidylglycerol phosphate phosphatase (n-C18:1), EC 3.1.3.27
   H2O + Phosphatidylglycerophosphate (dioctadec-11-enoyl, n-C18:1) -> Phosphatidylglycerol (dioctadec-11-enoyl, n-C18:1) + Phosphate  (cytosol)
   Genes: k141_1143_2

51. Glycerol 3 phosphate dehydrogenase  NAD, EC 1.1.1.8, 1.1.1.94
   Dihydroxyacetone phosphate + H+ + NADH <-> Glycerol 3-phosphate + NAD+  (cytosol)
   Genes: k141_2936_2 or k141_3467_288

52. Glycerol-3-phosphate acyltransferase (C12:0), EC 2.3.1.15
   Dodecanoyl-ACP (n-C12:0ACP) + Glycerol 3-phosphate -> 1-dodecanoyl-sn-glycerol 3-phosphate + Acyl carrier protein  (cytosol)
   Genes: k141_3691_281

53. 1-tetradecanoyl-sn-glycerol 3-phosphate O-acyltransferase (n-C12:0), EC 2.3.1.51
   1-dodecanoyl-sn-glycerol 3-phosphate + Dodecanoyl-ACP (n-C12:0ACP) -> Acyl carrier protein + 1,2-didodecanoyl-sn-glycerol 3-phosphate  (cytosol)
   Genes: k141_2922_93

54. Glycerol-3-phosphate acyltransferase (C14:1), EC 2.3.1.15
   Glycerol 3-phosphate + Cis-tetradec-7-enoyl-[acyl-carrier protein] (n-C14:1) -> 1-tetradec-7-enoyl-sn-glycerol 3-phosphate + Acyl carrier protein  (cytosol)
   Genes: k141_3691_281

55. 1-tetradec-7-enoyl-sn-glycerol 3-phosphate O-acyltransferase (n-C14:1), EC 2.3.1.51
   1-tetradec-7-enoyl-sn-glycerol 3-phosphate + Cis-tetradec-7-enoyl-[acyl-carrier protein] (n-C14:1) -> Acyl carrier protein + 1,2-ditetradec-7-enoyl-sn-glycerol 3-phosphate  (cytosol)
   Genes: k141_2922_93

56. Glycerol-3-phosphate acyltransferase (C16:1), EC 2.3.1.15
   Glycerol 3-phosphate + Cis-hexadec-9-enoyl-[acyl-carrier protein] (n-C16:1) -> 1-hexadec-9-enoyl-sn-glycerol 3-phosphate + Acyl carrier protein  (cytosol)
   Genes: k141_3691_281

57. 1-hexadec-7-enoyl-sn-glycerol 3-phosphate O-acyltransferase (n-C16:1), EC 2.3.1.51
   1-hexadec-9-enoyl-sn-glycerol 3-phosphate + Cis-hexadec-9-enoyl-[acyl-carrier protein] (n-C16:1) -> Acyl carrier protein + 1,2-dihexadec-9-enoyl-sn-glycerol 3-phosphate  (cytosol)
   Genes: k141_2922_93

58. Lysophospholipase L2 (2-acylglycerophosphoethanolamine, n-C12:0)
   2-Acyl-sn-glycero-3-phosphoethanolamine (n-C12:0) + H2O -> Dodecanoate (n-C12:0) + Sn-Glycero-3-phosphoethanolamine + H+  (cytosol)

59. Glycerophosphodiester phosphodiesterase (Glycerophosphoethanolamine), EC 3.1.4.2, 3.1.4.46
   Sn-Glycero-3-phosphoethanolamine + H2O -> Ethanolamine + Glycerol 3-phosphate + H+  (cytosol)
   Genes: k141_578_166

60. Lysophospholipase L2 (2-acylglycerophosphoethanolamine, n-C16:1)
   2-Acyl-sn-glycero-3-phosphoethanolamine (n-C16:1) + H2O -> Sn-Glycero-3-phosphoethanolamine + H+ + Hexadecenoate (n-C16:1)  (cytosol)

61. Lysophospholipase L2 (2-acylglycerophosphoglycerol, n-C14:1)
   2-Acyl-sn-glycero-3-phosphoglycerol (n-C14:1) + H2O -> Glycerophosphoglycerol + H+ + Tetradecenoate (n-C14:1)  (cytosol)

62. Glycerophosphodiester phosphodiesterase (Glycerophosphoglycerol), EC 3.1.4.46
   Glycerophosphoglycerol + H2O -> Glycerol 3-phosphate + Glycerol + H+  (cytosol)
   Genes: k141_578_166

63. Phosphatidylglycerol phosphate phosphatase (periplasm, n-C14:0), EC 3.1.3.27
   H2O + Phosphatidylglycerophosphate (didodecanoyl, n-C12:0) -> Phosphatidylglycerol (didodecanoyl, n-C12:0) + Phosphate  (periplasm)
   Genes: k141_1143_2

64. Cardiolipin synthase (periplasmic, n-C12:0)
   2 Phosphatidylglycerol (didodecanoyl, n-C12:0) <-> Cardiolipin (tetradodecanoyl, n-C12:0) + Glycerol  (periplasm)
   Genes: k141_1900_1 or k141_2617_8 or k141_333_62

65. Cardiolipin hydrolase (periplasm, n-C12:0)
   Cardiolipin (tetradodecanoyl, n-C12:0) + H2O -> H+ + 1,2-didodecanoyl-sn-glycerol 3-phosphate + Phosphatidylglycerol (didodecanoyl, n-C12:0)  (periplasm)

66. Phosphatidate phosphatase (periplasmic, n-C12:0)
   H2O + 1,2-didodecanoyl-sn-glycerol 3-phosphate -> 1,2-Diacyl-sn-glycerol (didodecanoyl, n-C12:0) + Phosphate  (periplasm)

67. Phospholipase A1 (phosphatidylglycerol, n-C12:0) (periplasm)
   H2O + Phosphatidylglycerol (didodecanoyl, n-C12:0) -> 2-Acyl-sn-glycero-3-phosphoglycerol (n-C12:0) + Dodecanoate (n-C12:0) + H+  (periplasm)

68. Cardiolipin synthase (periplasmic, n-C14:0)
   2 Phosphatidylglycerol (ditetradecanoyl, n-C14:0) <-> Cardiolipin (tetratetradecanoyl, n-C14:0) + Glycerol  (periplasm)
   Genes: k141_1900_1 or k141_2617_8 or k141_333_62

69. Cardiolipin hydrolase (periplasm, n-C14:0)
   Cardiolipin (tetratetradecanoyl, n-C14:0) + H2O -> H+ + 1,2-ditetradecanoyl-sn-glycerol 3-phosphate + Phosphatidylglycerol (ditetradecanoyl, n-C14:0)  (periplasm)

70. Phosphatidate phosphatase (periplasmic, n-C14:0)
   H2O + 1,2-ditetradecanoyl-sn-glycerol 3-phosphate -> 1,2-Diacyl-sn-glycerol (ditetradecanoyl, n-C14:0) + Phosphate  (periplasm)

71. Cardiolipin synthase (periplasmic, n-C14:1)
   2 Phosphatidylglycerol (ditetradec-7-enoyl, n-C14:1) <-> Cardiolipin (tetratetradec-7-enoyl, n-C14:1) + Glycerol  (periplasm)
   Genes: k141_1900_1 or k141_2617_8 or k141_333_62

72. Cardiolipin hydrolase (periplasm, n-C14:1)
   Cardiolipin (tetratetradec-7-enoyl, n-C14:1) + H2O -> H+ + 1,2-ditetradec-7-enoyl-sn-glycerol 3-phosphate + Phosphatidylglycerol (ditetradec-7-enoyl, n-C14:1)  (periplasm)

73. Phosphatidate phosphatase (periplasmic, n-C14:1)
   H2O + 1,2-ditetradec-7-enoyl-sn-glycerol 3-phosphate -> 1,2-Diacyl-sn-glycerol (ditetradec-7-enoyl, n-C14:1) + Phosphate  (periplasm)

74. Phospholipase A1 (phosphatidylglycerol, n-C14:1) (periplasm)
   H2O + Phosphatidylglycerol (ditetradec-7-enoyl, n-C14:1) -> 2-Acyl-sn-glycero-3-phosphoglycerol (n-C14:1) + H+ + Tetradecenoate (n-C14:1)  (periplasm)

75. Cardiolipin synthase (periplasmic, n-C16:0)
   2 Phosphatidylglycerol (dihexadecanoyl, n-C16:0) <-> Cardiolipin (tetrahexadecanoyl, n-C16:0) + Glycerol  (periplasm)
   Genes: k141_1900_1 or k141_2617_8 or k141_333_62

76. Cardiolipin hydrolase (periplasm, n-C16:0)
   Cardiolipin (tetrahexadecanoyl, n-C16:0) + H2O -> H+ + 1,2-dihexadecanoyl-sn-glycerol 3-phosphate + Phosphatidylglycerol (dihexadecanoyl, n-C16:0)  (periplasm)

77. Phosphatidate phosphatase (periplasmic, n-C16:0), EC 3.1.3.4
   H2O + 1,2-dihexadecanoyl-sn-glycerol 3-phosphate -> 1,2-Diacyl-sn-glycerol (dihexadecanoyl, n-C16:0) + Phosphate  (periplasm)

78. Cardiolipin synthase (periplasmic, n-C16:1)
   2 Phosphatidylglycerol (dihexadec-9-enoyl, n-C16:1) <-> Cardiolipin (tetrahexadec-9-enoyl, n-C16:1) + Glycerol  (periplasm)
   Genes: k141_1900_1 or k141_2617_8 or k141_333_62

79. Cardiolipin hydrolase (periplasm, n-C16:1)
   Cardiolipin (tetrahexadec-9-enoyl, n-C16:1) + H2O -> H+ + 1,2-dihexadec-9-enoyl-sn-glycerol 3-phosphate + Phosphatidylglycerol (dihexadec-9-enoyl, n-C16:1)  (periplasm)

80. Phosphatidate phosphatase (periplasmic, n-C16:1)
   H2O + 1,2-dihexadec-9-enoyl-sn-glycerol 3-phosphate -> 1,2-Diacyl-sn-glycerol (dihexadec-9-enoyl, n-C16:1) + Phosphate  (periplasm)

81. Phospholipase A1 (phosphatidylglycerol, n-C16:1) (periplasm)
   H2O + Phosphatidylglycerol (dihexadec-9-enoyl, n-C16:1) -> 2-Acyl-sn-glycero-3-phosphoglycerol (n-C16:1) + H+ + Hexadecenoate (n-C16:1)  (periplasm)

82. Cardiolipin synthase (periplasmic, n-C18:0)
   2 Phosphatidylglycerol (dioctadecanoyl, n-C18:0) <-> Cardiolipin (tetraoctadecanoyl, n-C18:0) + Glycerol  (periplasm)
   Genes: k141_1900_1 or k141_2617_8 or k141_333_62

83. Cardiolipin hydrolase (periplasm, n-C18:0)
   Cardiolipin (tetraoctadecanoyl, n-C18:0) + H2O -> H+ + 1,2-dioctadecanoyl-sn-glycerol 3-phosphate + Phosphatidylglycerol (dioctadecanoyl, n-C18:0)  (periplasm)

84. Phosphatidate phosphatase (periplasmic, n-C18:0)
   H2O + 1,2-dioctadecanoyl-sn-glycerol 3-phosphate -> 1,2-Diacyl-sn-glycerol (dioctadecanoyl, n-C18:0) + Phosphate  (periplasm)

85. Cardiolipin synthase (periplasmic, n-C18:1)
   2 Phosphatidylglycerol (dioctadec-11-enoyl, n-C18:1) <-> Cardiolipin (tetraoctadec-11-enoyl, n-C18:1) + Glycerol  (periplasm)
   Genes: k141_1900_1 or k141_2617_8 or k141_333_62

86. Cardiolipin hydrolase (periplasm, n-C18:1)
   Cardiolipin (tetraoctadec-11-enoyl, n-C18:1) + H2O -> H+ + 1,2-dioctadec-11-enoyl-sn-glycerol 3-phosphate + Phosphatidylglycerol (dioctadec-11-enoyl, n-C18:1)  (periplasm)

87. Phosphatidate phosphatase (periplasmic, n-C18:1)
   H2O + 1,2-dioctadec-11-enoyl-sn-glycerol 3-phosphate -> 1,2-Diacyl-sn-glycerol (dioctadec-11-enoyl, n-C18:1) + Phosphate  (periplasm)

88. Phospholipase A1 (phosphatidylglycerol, n-C18:1) (periplasm)
   H2O + Phosphatidylglycerol (dioctadec-11-enoyl, n-C18:1) -> 2-Acyl-sn-glycero-3-phosphoglycerol (n-C18:1) + H+ + Octadecenoate (n-C18:1)  (periplasm)

89. Phosphatidylglycerol phosphate phosphatase (periplasm, n-C14:0)
   H2O + Phosphatidylglycerophosphate (ditetradecanoyl, n-C14:0) -> Phosphatidylglycerol (ditetradecanoyl, n-C14:0) + Phosphate  (periplasm)
   Genes: k141_1143_2

90. Phosphatidylglycerol phosphate phosphatase (periplasm, n-C14:1)
   H2O + Phosphatidylglycerophosphate (ditetradec-7-enoyl, n-C14:1) -> Phosphatidylglycerol (ditetradec-7-enoyl, n-C14:1) + Phosphate  (periplasm)
   Genes: k141_1143_2

91. Phosphatidylglycerol phosphate phosphatase (periplasm, n-C16:0), EC 3.1.3.27
   H2O + Phosphatidylglycerophosphate (dihexadecanoyl, n-C16:0) -> Phosphatidylglycerol (dihexadecanoyl, n-C16:0) + Phosphate  (periplasm)
   Genes: k141_1143_2

92. Phosphatidylglycerol phosphate phosphatase (periplasm, n-C16:1), EC 3.1.3.27
   H2O + Phosphatidylglycerophosphate (dihexadec-9-enoyl, n-C16:1) -> Phosphatidylglycerol (dihexadec-9-enoyl, n-C16:1) + Phosphate  (periplasm)
   Genes: k141_1143_2

93. Phosphatidylglycerol phosphate phosphatase (periplasm, n-C18:0), EC 3.1.3.27
   H2O + Phosphatidylglycerophosphate (dioctadecanoyl, n-C18:0) -> Phosphatidylglycerol (dioctadecanoyl, n-C18:0) + Phosphate  (periplasm)
   Genes: k141_1143_2

94. Phosphatidylglycerol phosphate phosphatase (periplasm, n-C18:1), EC 3.1.3.27
   H2O + Phosphatidylglycerophosphate (dioctadec-11-enoyl, n-C18:1) -> Phosphatidylglycerol (dioctadec-11-enoyl, n-C18:1) + Phosphate  (periplasm)
   Genes: k141_1143_2

95. Phospholipase A1 (phosphatidylethanolamine, n-C12:0) (periplasm)
   H2O + Phosphatidylethanolamine (didodecanoyl, n-C12:0) -> 2-Acyl-sn-glycero-3-phosphoethanolamine (n-C12:0) + Dodecanoate (n-C12:0) + H+  (periplasm)

96. Phospholipase A1 (phosphatidylethanolamine, n-C14:0) (periplasm)
   H2O + Phosphatidylethanolamine (ditetradecanoyl, n-C14:0) -> 2-Acyl-sn-glycero-3-phosphoethanolamine (n-C14:0) + H+ + Tetradecanoate (n-C14:0)  (periplasm)

97. Phospholipase A1 (phosphatidylethanolamine, n-C14:1) (periplasm)
   H2O + Phosphatidylethanolamine (ditetradec-7-enoyl, n-C14:1) -> 2-Acyl-sn-glycero-3-phosphoethanolamine (n-C14:1) + H+ + Tetradecenoate (n-C14:1)  (periplasm)

98. Phospholipase A1 (phosphatidylethanolamine, n-C16:0) (periplasm), EC 3.1.1.32
   H2O + Phosphatidylethanolamine (dihexadecanoyl, n-C16:0) -> 2-Acyl-sn-glycero-3-phosphoethanolamine (n-C16:0) + H+ + Hexadecanoate (n-C16:0)  (periplasm)

99. Phospholipase A1 (phosphatidylethanolamine, n-C16:1) (periplasm)
   H2O + Phosphatidylethanolamine (dihexadec-9enoyl, n-C16:1) -> 2-Acyl-sn-glycero-3-phosphoethanolamine (n-C16:1) + H+ + Hexadecenoate (n-C16:1)  (periplasm)

100. Phospholipase A1 (phosphatidylethanolamine, n-C18:0) (periplasm), EC 3.1.1.32
   H2O + Phosphatidylethanolamine (dioctadecanoyl, n-C18:0) -> 2-Acyl-sn-glycero-3-phosphoethanolamine (n-C18:0) + H+ + Octadecanoate (n-C18:0)  (periplasm)

101. Phospholipase A1 (phosphatidylethanolamine, n-C18:1) (periplasm)
   H2O + Phosphatidylethanolamine (dioctadec-11-enoyl, n-C18:1) -> 2-Acyl-sn-glycero-3-phosphoethanolamine (n-C18:1) + H+ + Octadecenoate (n-C18:1)  (periplasm)

Genes: k141_1645_1, k141_2922_38, k141_3467_388, k141_3467_46, k141_3691_281, k141_2922_93, k141_1900_1, k141_2617_8, k141_333_62, k141_3576_2, k141_3691_42, k141_2617_29, k141_2936_2, k141_3467_288, k141_578_166, k141_1143_2, k141_333_106, k141_333_105

Subsystem: Glycerophospholipid metabolism